KBase model GCF_000736415.1: Cofactor and Prosthetic Group Biosynthesis
Organism: Campylobacter iguaniorum
6 reactions and 6 genes.
The model file names no subsystems; reactions are grouped by the subsystem or pathway that their identifiers have in BiGG, VMH, KEGG or MetaCyc, so a group may be only a fragment of its pathway.

- S-Adenosyl-L-methionine + S + Dethiobiotin → L-Methionine + H+ + BIOT + 5'-Deoxyadenosine in the cytosol. Biotin synthase (EC 2.8.1.6), encoded by CIG1485E_RS00950.
- NADH + H+ + d-biotin d-sulfoxide ⇌ H2O + NAD + BIOT in the cytosol. Biotin sulfoxide reductase, encoded by CIG1485E_RS02680.
- NADH + H+ + 2-C-methyl-D-erythritol2-4-cyclodiphosphate → H2O + NAD + 1-Hydroxy-2-methyl-2-butenyl 4-diphosphate in the cytosol. 2C-methyl-D-erythritol 2,4 cyclodiphosphate dehydratase, encoded by CIG1485E_RS04500.
- ATP + L-Tyrosine + L-Cysteine + 1-deoxy-D-xylulose5-phosphate → H2O + CO2 + PPi + AMP + L-Alanine + 2 H+ + 4-Methyl-5--2-phosphoethyl-thiazole + 4-Hydroxy-benzylalcohol in the cytosol. thiazole phosphate synthesis, encoded by CIG1485E_RS07965 and CIG1485E_RS02430 and CIG1485E_RS02425.
- 3 Fumarate + ProtoporphyrinogenIX → 3 Succinate + Protoporphyrin in the cytosol. protoporphyrinogen oxidase (anaerobic) (EC 1.3.3.4), no gene assigned.
- S-Adenosyl-L-methionine + 2-Demethylmenaquinone 8 → S-Adenosyl-homocysteine + H+ + Menaquinone 8 in the cytosol. S-adenosylmethione:2-demethylmenaquinone methyltransferase, no gene assigned.